Drug metabolism - cytochrome P450 in Ligilactobacillus salivarius
Subsystem of Lactobacillus salivarius strain CCuG47825 (Tjmoutinho/Lactobacillus), a genome-scale metabolic model of Ligilactobacillus salivarius. It holds 3 reactions and 4 genes.
The model file names no subsystems; reactions are grouped by the subsystem or pathway that their identifiers have in BiGG, VMH, KEGG or MetaCyc, so a group may be only a fragment of its pathway.

- NAD + 4-Hydroxy-5-phenyltetrahydro-1,3-oxazin-2-one <-> NADH + H+ + 5-Phenyl-1,3-oxazinane-2,4-dione in the cytosol. 4-hydroxy-5-phenyltetrahydro-1,3-oxazin-2-one:NAD+ oxidoreductase (EC 1.1.1.1), encoded by 1624__SBML_DOT>SBML_DOT__peg_._1739 or 1624__SBML_DOT>SBML_DOT__peg_._1857 or 1624__SBML_DOT>SBML_DOT__peg_._730 or 1624__SBML_DOT>SBML_DOT__peg_._88.
- NADH + H+ + Aldophosphamide <-> NAD + Alcophosphamide in the cytosol. alcophosphamide:NAD+ oxidoreductase (EC 1.1.1.1), encoded by 1624__SBML_DOT>SBML_DOT__peg_._1739 or 1624__SBML_DOT>SBML_DOT__peg_._1857 or 1624__SBML_DOT>SBML_DOT__peg_._730 or 1624__SBML_DOT>SBML_DOT__peg_._88.
- NAD + 2-Phenyl-1,3-propanediol monocarbamate <-> NADH + H+ + 3-Carbamoyl-2-phenylpropionaldehyde in the cytosol. 2-phenyl-1,3-propanediol monocarbamate:NAD+ oxidoreductase (EC 1.1.1.1), encoded by 1624__SBML_DOT>SBML_DOT__peg_._1739 or 1624__SBML_DOT>SBML_DOT__peg_._1857 or 1624__SBML_DOT>SBML_DOT__peg_._730 or 1624__SBML_DOT>SBML_DOT__peg_._88.

Genes: 1624__SBML_DOT>SBML_DOT__peg_._1739, 1624__SBML_DOT>SBML_DOT__peg_._1857, 1624__SBML_DOT>SBML_DOT__peg_._730, 1624__SBML_DOT>SBML_DOT__peg_._88